One subsystem of Lactobacillus kimchicus JCM 15530 (Tjmoutinho/Lactobacillus), a genome-scale metabolic model of Secundilactobacillus kimchicus JCM 15530: 10 reactions and 10 genes.
The model file names no subsystems; reactions are grouped by the subsystem or pathway that their identifiers have in BiGG, VMH, KEGG or MetaCyc, so a group may be only a fragment of its pathway.

- ATP + 4--cytidine5-diphospho-2-C-methyl-D-erythritol <-> ADP + H+ + 2-phospho-4--cytidine5-diphospho-2-C-methyl-D-erythritol in the cytosol. ATP:4-(Cytidine 5'-diphospho)-2-C-methyl-D-erythritol 2-phosphotransferase (EC 2.7.1.148), encoded by 1302272_._5_._peg_._764.
- ATP + Mevalonic acid <-> ADP + H+ + 5-phosphomevalonate in the cytosol. ATP:(R)-mevalonate 5-phosphotransferase (EC 2.7.1.36), encoded by 1302272_._5_._peg_._239 or 1302272_._5_._peg_._1704.
- ATP + H+ + 5-phosphomevalonate <-> ADP + 5-diphosphomevalonate in the cytosol. ATP:(R)-5-phosphomevalonate phosphotransferase (EC 2.7.4.2), encoded by 1302272_._5_._peg_._237.
- ATP + 5-diphosphomevalonate -> ADP + Phosphate + CO2 + Isopentenyldiphosphate in the cytosol. ATP:(R)-5-diphosphomevalonate carboxy-lyase (adding ATP; isopentenyl-diphosphate-forming) (EC 4.1.1.33), encoded by 1302272_._5_._peg_._238.
- Isopentenyldiphosphate + Farnesyldiphosphate -> PPi + H+ + Geranylgeranyl diphosphate in the cytosol. trans,trans-Farnesyl-diphosphate:isopentenyl-diphosphate farnesyltranstransferase (EC 2.5.1.29), encoded by 1302272_._5_._peg_._1312.
- Isopentenyldiphosphate <-> DMAPP in the cytosol. Isopentenyl-diphosphate delta3-delta2-isomerase (EC 5.3.3.2), encoded by 1302272_._5_._peg_._236.
- Isopentenyldiphosphate + DMAPP -> PPi + H+ + Geranyldiphosphate in the cytosol. Dimethylallyl-diphosphate:isopentenyl-diphosphate (EC 2.5.1.1), encoded by 1302272_._5_._peg_._194.
- Isopentenyldiphosphate + Geranyldiphosphate -> PPi + H+ + Farnesyldiphosphate in the cytosol. Geranyl-diphosphate:isopentenyl-diphosphate geranyltrans-transferase (EC 2.5.1.10), encoded by 1302272_._5_._peg_._194 or 1302272_._5_._peg_._194.
- 8 Isopentenyldiphosphate + Farnesyldiphosphate <-> 8 PPi + 8 H+ + Bactoprenyl diphosphate in the cytosol. Undecaprenyl diphosphate synthase (EC 2.5.1.31), encoded by 1302272_._5_._peg_._371.
- 2 NAD + CoA + Mevalonic acid <-> 2 NADH + 2 H+ + HMG-CoA in the cytosol. (R)-Mevalonate:NAD+ oxidoreductase (CoA-acetylating) (EC 1.1.1.88), encoded by 1302272_._5_._peg_._753.

Genes: 1302272_._5_._peg_._1312, 1302272_._5_._peg_._236, 1302272_._5_._peg_._764, 1302272_._5_._peg_._238, 1302272_._5_._peg_._239, 1302272_._5_._peg_._1704, 1302272_._5_._peg_._753, 1302272_._5_._peg_._194, 1302272_._5_._peg_._237, 1302272_._5_._peg_._371

Subsystem: Terpenoid backbone biosynthesis